Microbial metabolism in diverse environments - Jejuibacter calystegiae (part 2 of 3)
KEGG pathway izh01120
Organism: Jejuibacter calystegiae (Prokaryotes > Bacteria > Enterobacteria > Jejuibacter)
Projected from a reference pathway through KEGG orthologs, so not all of it need apply to this organism.

Further reactions:
* Propenoyl-CoA <=> Propanoyl-CoA. Propanoyl-CoA + NADP+ <=> Propenoyl-CoA + NADPH + H+ (R00919, EC 1.3.1.-). Catalysed by acrylyl-CoA reductase (NADPH): FEM41_03075.
* Propanoyl-CoA <=> (S)-Methylmalonyl-CoA. ATP + Propanoyl-CoA + HCO3- <=> ADP + Orthophosphate + (S)-Methylmalonyl-CoA (R01859, EC 6.4.1.3). Catalysed by acetyl-CoA/propionyl-CoA/long-chain acyl-CoA carboxylase, biotin carboxylase, biotin carboxyl carrier protein: FEM41_17735.
* Crotonoyl-CoA <=> (S)-3-Hydroxybutanoyl-CoA. (S)-3-Hydroxybutanoyl-CoA <=> Crotonoyl-CoA + H2O (R03026, EC 4.2.1.17). Catalysed by enoyl-CoA hydratase: FEM41_18565; 3-hydroxyacyl-CoA dehydrogenase / enoyl-CoA hydratase / 3-hydroxybutyryl-CoA epimerase: fadJ; 3-hydroxyacyl-CoA dehydrogenase / enoyl-CoA hydratase / 3-hydroxybutyryl-CoA epimerase / enoyl-CoA isomerase: fadB.
* (S)-3-Hydroxybutanoyl-CoA <=> Acetoacetyl-CoA. (S)-3-Hydroxybutanoyl-CoA + NAD+ <=> Acetoacetyl-CoA + NADH + H+ (R01975, EC 1.1.1.35). Catalysed by 3-hydroxyacyl-CoA dehydrogenase / enoyl-CoA hydratase / 3-hydroxybutyryl-CoA epimerase: fadJ; 3-hydroxyacyl-CoA dehydrogenase / enoyl-CoA hydratase / 3-hydroxybutyryl-CoA epimerase / enoyl-CoA isomerase: fadB.
* Acetoacetyl-CoA <=> Acetyl-CoA. 2 Acetyl-CoA <=> CoA + Acetoacetyl-CoA (R00238, EC 2.3.1.16, 2.3.1.9). Catalysed by acetyl-CoA C-acetyltransferase: FEM41_00595, FEM41_05190, FEM41_05295; acetyl-CoA acyltransferase: fadA, fadI.
* 2-Hydroxymuconate <=> gamma-Oxalocrotonate (R03966, EC 5.3.2.6). Catalysed by 4-oxalocrotonate tautomerase: pptA (FEM41_16850).
* Acetaldehyde <=> Acetyl-CoA. Acetaldehyde + CoA + NAD+ <=> Acetyl-CoA + NADH + H+ (R00228, EC 1.2.1.10). Catalysed by acetaldehyde dehydrogenase (acetylating): FEM41_20665; acetaldehyde dehydrogenase / alcohol dehydrogenase: adhE (FEM41_19125).
* 2-Hydroxy-5-methyl-cis,cis-muconate <=> 2-Oxo-5-methyl-cis-muconate (R05389, EC 5.3.2.6). Catalysed by 4-oxalocrotonate tautomerase: pptA.
* Oxaloacetate + Acetyl-CoA <=> Citrate. Citrate + CoA <=> Acetyl-CoA + H2O + Oxaloacetate (R00351, EC 2.3.3.1). Catalysed by citrate synthase: FEM41_13405.
* Isocitrate <=> Oxalosuccinate. Isocitrate + NADP+ <=> Oxalosuccinate + NADPH + H+ (R01899, EC 1.1.1.42). Catalysed by isocitrate dehydrogenase: FEM41_15735.
* Oxalosuccinate <=> 2-Oxoglutarate. Oxalosuccinate <=> 2-Oxoglutarate + CO2 (R00268, EC 1.1.1.42). Catalysed by isocitrate dehydrogenase: FEM41_15735.
* 2-Oxoglutarate <=> L-Glutamate. L-Glutamate + NADP+ + H2O <=> 2-Oxoglutarate + Ammonia + NADPH + H+ (R00248, EC 1.4.1.13, 1.4.1.4). Catalysed by glutamate dehydrogenase (NADP+): FEM41_15965; glutamate synthase (NADPH) large chain: gltB (FEM41_02915); glutamate synthase (NADPH) small chain: FEM41_02920.
* 5-Oxopentanoate <=> Glutarate. 5-Oxopentanoate + NAD+ + H2O <=> Glutarate + NADH + H+ (R02401, EC 1.2.1.20). Catalysed by succinate-semialdehyde dehydrogenase / glutarate-semialdehyde dehydrogenase: FEM41_03010, FEM41_03935.
* Glutarate + 2-Oxoglutarate <=> (S)-2-Hydroxyglutarate + Succinate. Glutarate + 2-Oxoglutarate + Oxygen <=> (S)-2-Hydroxyglutarate + Succinate + CO2 (R12216, EC 1.14.11.64). Catalysed by glutarate dioxygenase: csiD (FEM41_10615).
* (S)-2-Hydroxyglutarate <=> 2-Oxoglutarate. (S)-2-Hydroxyglutarate + Quinone <=> 2-Oxoglutarate + Hydroquinone (R12217, EC 1.1.5.13). Catalysed by (S)-2-hydroxyglutarate dehydrogenase: lhgO (FEM41_10620).
* L-Lysine <=> D-Lysine (R00460, EC 5.1.1.10). Catalysed by amino-acid racemase: FEM41_00545; amino-acid racemase: FEM41_24010.
* Delta1-Piperideine-2-carboxylate <=> L-Pipecolate. L-Pipecolate + NADP+ <=> Delta1-Piperideine-2-carboxylate + NADPH + H+ (R02203, EC 1.5.1.21). Catalysed by delta1-piperideine-2-carboxylate reductase: FEM41_12835.
* 2-Oxoadipate <=> (R)-2-Hydroxyglutarate. 2-Oxoadipate + Oxygen <=> (R)-2-Hydroxyglutarate + CO2 (R13011, EC 1.13.11.93). Catalysed by 2-oxoadipate dioxygenase/decarboxylase: FEM41_18305.
* (R)-2-Hydroxyglutarate <=> 2-Oxoglutarate (R13036, EC 1.1.-.-). Catalysed by (R)-2-hydroxyglutarate dehydrogenase: FEM41_16250.
* trans-Cinnamate <=> cis-3-(3-Carboxyethenyl)-3,5-cyclohexadiene-1,2-diol. trans-Cinnamate + Oxygen + NADH + H+ <=> cis-3-(3-Carboxyethenyl)-3,5-cyclohexadiene-1,2-diol + NAD+ (R06783, EC 1.14.12.19). Catalysed by 3-phenylpropionate/trans-cinnamate dioxygenase ferredoxin reductase component: FEM41_00965.
* p-Tolualdehyde <=> Toluate. p-Tolualdehyde + NADP+ + H2O <=> Toluate + NADPH + H+ (R05289, EC 1.2.1.28). Catalysed by benzaldehyde dehydrogenase (NAD): FEM41_18075.
* 2-Methylbenzaldehyde <=> o-Toluate. 2-Methylbenzaldehyde + NADP+ + H2O <=> o-Toluate + NADPH + H+ (R05663, EC 1.2.1.28). Catalysed by benzaldehyde dehydrogenase (NAD): FEM41_18075.
* 3-Methylbenzaldehyde <=> m-Methylbenzoate. 3-Methylbenzaldehyde + NADP+ + H2O <=> m-Methylbenzoate + NADPH + H+ (R05664, EC 1.2.1.28). Catalysed by benzaldehyde dehydrogenase (NAD): FEM41_18075.
* Acetate <=> Acetyl-CoA. ATP + Acetate + CoA <=> AMP + Diphosphate + Acetyl-CoA (R00235, EC 6.2.1.1). Catalysed by acetyl-CoA synthetase: acs (FEM41_07400).
* CO2 <=> Formate. CO2 + Hydrogen <=> Formate (R12754, EC 1.17.98.5). Catalysed by formate dehydrogenase (hydrogenase) / hydrogen-dependent carbon dioxide reductase: FEM41_07410, FEM41_12400, FEM41_12415.
* Formate + Tetrahydrofolate <=> 10-Formyltetrahydrofolate. Tetrahydrofolate + Formate + ATP <=> ADP + Orthophosphate + 10-Formyltetrahydrofolate (R00943, EC 6.3.4.3). Catalysed by formate--tetrahydrofolate ligase: FEM41_05715, FEM41_15015.
* 10-Formyltetrahydrofolate <=> 5,10-Methenyltetrahydrofolate. 5,10-Methenyltetrahydrofolate + H2O <=> 10-Formyltetrahydrofolate + H+ (R01655, EC 3.5.4.9). Catalysed by methylenetetrahydrofolate dehydrogenase (NADP+) / methenyltetrahydrofolate cyclohydrolase: folD (FEM41_11640), folD (FEM41_15020).
* 5,10-Methenyltetrahydrofolate <=> 5,10-Methylenetetrahydrofolate. 5,10-Methylenetetrahydrofolate + NADP+ <=> 5,10-Methenyltetrahydrofolate + NADPH (R01220, EC 1.5.1.5). Catalysed by methylenetetrahydrofolate dehydrogenase (NADP+) / methenyltetrahydrofolate cyclohydrolase: folD.
* 5,10-Methylenetetrahydrofolate <=> 5-Methyltetrahydrofolate. 5-Methyltetrahydrofolate + NAD+ <=> 5,10-Methylenetetrahydrofolate + NADH + H+ (R07168, EC 1.5.1.54). Catalysed by methylenetetrahydrofolate reductase (NADH): metF (FEM41_06365).
* Nicotinate <=> 6-Hydroxynicotinate. Nicotinate + H2O + 2 Ferricytochrome <=> 6-Hydroxynicotinate + 2 Ferrocytochrome + 2 H+ (R09473, EC 1.17.2.1). Catalysed by nicotinate dehydrogenase subunit A: FEM41_12580; nicotinate dehydrogenase subunit B: FEM41_12585.
* (2R)-3-Sulfolactate <=> 3-Sulfopyruvate. (2R)-3-Sulfolactate + NAD+ <=> 3-Sulfopyruvate + NADH + H+ (R07136, EC 1.1.1.37). Catalysed by malate dehydrogenase: mdh.
* D-Galactonate <=> 2-Dehydro-3-deoxy-D-galactonate. D-Galactonate <=> 2-Dehydro-3-deoxy-D-galactonate + H2O (R03033, EC 4.2.1.6). Catalysed by galactonate dehydratase: dgoD (FEM41_05735).
* 3-Oxopropanoate <=> Acetyl-CoA. 3-Oxopropanoate + CoA + NAD+ <=> Acetyl-CoA + CO2 + NADH + H+ (R00705, EC 1.2.1.18, 1.2.1.27). Catalysed by malonate-semialdehyde dehydrogenase (acetylating) / methylmalonate-semialdehyde dehydrogenase: FEM41_17565.
* 3-Oxopropanoate <=> Acetyl-CoA. 3-Oxopropanoate + CoA + NADP+ <=> Acetyl-CoA + CO2 + NADPH + H+ (R00706, EC 1.2.1.18). Catalysed by malonate-semialdehyde dehydrogenase (acetylating) / methylmalonate-semialdehyde dehydrogenase: FEM41_17565.
* D-Fructose 6-phosphate <=> D-Fructose 1,6-bisphosphate. ATP + D-Fructose 6-phosphate <=> ADP + D-Fructose 1,6-bisphosphate (R00756, EC 2.7.1.11). Catalysed by 6-phosphofructokinase 1: pfkA (FEM41_06200).
* 6-Phospho-D-gluconate <=> 2-Dehydro-3-deoxy-6-phospho-D-gluconate. 6-Phospho-D-gluconate <=> 2-Dehydro-3-deoxy-6-phospho-D-gluconate + H2O (R02036, EC 4.2.1.12). Catalysed by phosphogluconate dehydratase: edd (FEM41_20310).
* Oxaloacetate <=> Phosphoenolpyruvate. ATP + Oxaloacetate <=> ADP + Phosphoenolpyruvate + CO2 (R00341, EC 4.1.1.49). Catalysed by phosphoenolpyruvate carboxykinase (ATP): pckA (FEM41_03665).
* (S)-Malate <=> Pyruvate + CO2. (S)-Malate + NADP+ <=> Pyruvate + CO2 + NADPH + H+ (R00216, EC 1.1.1.40). Catalysed by malate dehydrogenase (oxaloacetate-decarboxylating)(NADP+): FEM41_23070.
* Benzaldehyde <=> Benzoate. Benzaldehyde + NAD+ + H2O <=> Benzoate + NADH + H+ (R01419, EC 1.2.1.28). Catalysed by benzaldehyde dehydrogenase (NAD): FEM41_18075.
* Nitrite <=> Ammonia. Ammonia + 3 NADP+ + 2 H2O <=> Nitrite + 3 NADPH + 3 H+ (R00789, EC 1.7.1.4). Catalysed by nitrite reductase [NAD(P)H]: nirD.
* Acetaldehyde <=> Acetate. Acetaldehyde + NADP+ + H2O <=> Acetate + NADPH + H+ (R00711, EC 1.2.1.-). Catalysed by aldehyde dehydrogenase: FEM41_04570.
* Glycolaldehyde <=> Glycolate. Glycolaldehyde + NAD+ + H2O <=> Glycolate + NADH + H+ (R01333, EC 1.2.1.21). Catalysed by lactaldehyde dehydrogenase / glycolaldehyde dehydrogenase: aldA (FEM41_18445).
* Glycolate <=> Glyoxylate. Glycolate + NADP+ <=> Glyoxylate + NADPH + H+ (R00465, EC 1.1.1.79). Catalysed by glyoxylate/hydroxypyruvate/2-ketogluconate reductase: ghrB; glyoxylate/hydroxypyruvate reductase: ghrA.
* Glycolate <=> Glyoxylate. Glycolate + NAD+ <=> Glyoxylate + NADH + H+ (R00717, EC 1.1.1.29). Catalysed by glycerate dehydrogenase: FEM41_02475.
* Pyruvate <=> Phosphoenolpyruvate. ATP + Pyruvate <=> ADP + Phosphoenolpyruvate (R00200, EC 2.7.1.40). Catalysed by pyruvate kinase: pykF (FEM41_16325), pyk (FEM41_20325).
* Pyruvate <=> Acetyl-CoA. Pyruvate + CoA + NAD+ <=> Acetyl-CoA + CO2 + NADH + H+ (R00209, EC 1.2.1.104). Catalysed by pyruvate dehydrogenase E1 component: aceE (FEM41_09630); dihydrolipoyl dehydrogenase: lpdA (FEM41_09640); pyruvate dehydrogenase E2 component (dihydrolipoyllysine-residue acetyltransferase): aceF (FEM41_09635).
* Pyruvate <=> Acetyl-CoA. Acetyl-CoA + Formate <=> CoA + Pyruvate (R00212, EC 2.3.1.54). Catalysed by formate C-acetyltransferase: pflB (FEM41_14350).
* Pyruvate + Succinate semialdehyde <=> 2,4-Dihydroxyhept-2-enedioate. Succinate semialdehyde + Pyruvate <=> 2,4-Dihydroxyhept-2-enedioate (R01647, EC 4.1.2.52). Catalysed by 4-hydroxy-2-oxoheptanedioate aldolase: hpaI (FEM41_12660).
* Succinate semialdehyde <=> Succinate. Succinate semialdehyde + NAD+ + H2O <=> Succinate + NADH + H+ (R00713, EC 1.2.1.16, 1.2.1.24). Catalysed by succinate-semialdehyde dehydrogenase / glutarate-semialdehyde dehydrogenase: FEM41_03010, FEM41_03935; succinate-semialdehyde dehydrogenase: FEM41_17210.
* Succinate semialdehyde <=> Succinate. Succinate semialdehyde + NADP+ + H2O <=> Succinate + NADPH + H+ (R00714, EC 1.2.1.16, 1.2.1.79). Catalysed by succinate-semialdehyde dehydrogenase / glutarate-semialdehyde dehydrogenase: FEM41_03010, FEM41_03935; succinate-semialdehyde dehydrogenase: FEM41_17210.
* (S)-3-Hydroxybutanoyl-CoA <=> Acetoacetyl-CoA. (S)-3-Hydroxybutanoyl-CoA + NADP+ <=> Acetoacetyl-CoA + NADPH + H+ (R01976, EC 1.1.1.157). Catalysed by 3-hydroxybutyryl-CoA dehydrogenase: FEM41_18555.
* 4-Methylcatechol <=> 3-Methyl-cis,cis-hexadienedioate. 4-Methylcatechol + Oxygen <=> 3-Methyl-cis,cis-hexadienedioate (R05299, EC 1.13.11.1). Catalysed by catechol 1,2-dioxygenase: catA.
* 3-Methyl-cis,cis-hexadienedioate <=> 3-Methylmuconolactone (R09229, EC 5.5.1.1). Catalysed by muconate cycloisomerase: FEM41_18140.
* L-Glutamate <=> L-Glutamine. 2 L-Glutamate + NADP+ <=> L-Glutamine + 2-Oxoglutarate + NADPH + H+ (R00114, EC 1.4.1.13). Catalysed by glutamate synthase (NADPH) large chain: gltB; glutamate synthase (NADPH) small chain: FEM41_02920.
* 2-Oxoglutarate <=> Succinyl-CoA. 2-Oxoglutarate + CoA + NAD+ <=> Succinyl-CoA + CO2 + NADH + H+ (R08549, EC 1.2.1.105). Catalysed by 2-oxoglutarate dehydrogenase E1 component: sucA (FEM41_13430); dihydrolipoyl dehydrogenase: lpdA; 2-oxoglutarate dehydrogenase E2 component (dihydrolipoamide succinyltransferase): odhB (FEM41_13435).
* 4-Aminobutanoate <=> Succinate semialdehyde. 4-Aminobutanoate + 2-Oxoglutarate <=> Succinate semialdehyde + L-Glutamate (R01648, EC 2.6.1.19). Catalysed by 4-aminobutyrate aminotransferase: FEM41_03940.
* L-Glutamate <=> L-Glutamyl-tRNA(Glu). tRNA(Glu) + L-Glutamate + ATP <=> L-Glutamyl-tRNA(Glu) + Diphosphate + AMP (R05578, EC 6.1.1.17). Catalysed by glutamyl-tRNA synthetase: gltX (FEM41_22885).
* L-Glutamyl-tRNA(Glu) <=> (S)-4-Amino-5-oxopentanoate. L-Glutamyl-tRNA(Glu) + NADPH + H+ <=> (S)-4-Amino-5-oxopentanoate + tRNA(Glu) + NADP+ (R04109, EC 1.2.1.70). Catalysed by glutamyl-tRNA reductase: hemA (FEM41_19335).
* (S)-4-Amino-5-oxopentanoate <=> 5-Aminolevulinate. 5-Aminolevulinate <=> (S)-4-Amino-5-oxopentanoate (R02272, EC 5.4.3.8). Catalysed by glutamate-1-semialdehyde 2,1-aminomutase: hemL (FEM41_09930).
* 5-Aminolevulinate <=> Porphobilinogen. 2 5-Aminolevulinate <=> Porphobilinogen + 2 H2O (R00036, EC 4.2.1.24). Catalysed by porphobilinogen synthase: hemB (FEM41_10735).
* Porphobilinogen <=> Hydroxymethylbilane. 4 Porphobilinogen + H2O <=> Hydroxymethylbilane + 4 Ammonia (R00084, EC 2.5.1.61). Catalysed by hydroxymethylbilane synthase: hemC (FEM41_06660).
* Hydroxymethylbilane <=> Uroporphyrinogen III. Hydroxymethylbilane <=> Uroporphyrinogen III + H2O (R03165, EC 4.2.1.75). Catalysed by uroporphyrinogen-III synthase: hemD (FEM41_06655).
* Uroporphyrinogen III <=> Precorrin 2. 2 S-Adenosyl-L-methionine + Uroporphyrinogen III <=> 2 S-Adenosyl-L-homocysteine + Precorrin 2 (R03194, EC 2.1.1.107). Catalysed by uroporphyrin-III C-methyltransferase / precorrin-2 dehydrogenase / sirohydrochlorin ferrochelatase: cobA (FEM41_03570); uroporphyrin-III C-methyltransferase: hemX (FEM41_06650).
* Precorrin 2 <=> Sirohydrochlorin. Precorrin 2 + NAD+ <=> Sirohydrochlorin + NADH + H+ (R03947, EC 1.3.1.76). Catalysed by uroporphyrin-III C-methyltransferase / precorrin-2 dehydrogenase / sirohydrochlorin ferrochelatase: cobA.
* 3-Phospho-D-glycerate <=> 3-Phosphonooxypyruvate. 3-Phospho-D-glycerate + NAD+ <=> 3-Phosphonooxypyruvate + NADH + H+ (R01513, EC 1.1.1.95). Catalysed by D-3-phosphoglycerate dehydrogenase / 2-oxoglutarate reductase: serA (FEM41_00860), FEM41_11780, FEM41_15045, FEM41_17415.
* Glycerone phosphate <=> Methylglyoxal. Glycerone phosphate <=> Methylglyoxal + Orthophosphate (R01016, EC 4.2.3.3). Catalysed by methylglyoxal synthase: mgsA (FEM41_14610).
* D-Ribose 5-phosphate <=> 5-Phospho-alpha-D-ribose 1-diphosphate. ATP + D-Ribose 5-phosphate <=> AMP + 5-Phospho-alpha-D-ribose 1-diphosphate (R01049, EC 2.7.6.1). Catalysed by ribose-phosphate pyrophosphokinase: FEM41_19350.
* D-Lysine <=> 6-Amino-2-oxohexanoate. D-Lysine + 2-Oxo acid <=> 6-Amino-2-oxohexanoate + D-Amino acid (R02851, EC 2.6.1.21). Catalysed by D-alanine transaminase: FEM41_20725.
* L-Serine <=> O-Acetyl-L-serine. L-Serine + Acetyl-CoA <=> O-Acetyl-L-serine + CoA (R00586, EC 2.3.1.30). Catalysed by serine O-acetyltransferase: cysE (FEM41_06170).
* Hydrogen sulfide + O-Acetyl-L-serine <=> Acetate + L-Cysteine. O-Acetyl-L-serine + Hydrogen sulfide <=> L-Cysteine + Acetate (R00897, EC 2.5.1.47). Catalysed by cysteine synthase: cysK (FEM41_22945).
* L-Serine <=> 5,10-Methylenetetrahydromethanopterin. L-Serine + 5,6,7,8-Tetrahydromethanopterin <=> 5,10-Methylenetetrahydromethanopterin + Glycine + H2O (R09099, EC 2.1.2.1). Catalysed by glycine hydroxymethyltransferase: FEM41_18015, FEM41_23575.
* 2-Phospho-D-glycerate <=> 3-Phospho-D-glycerate (R01518, EC 5.4.2.11, 5.4.2.12). Catalysed by 2,3-bisphosphoglycerate-dependent phosphoglycerate mutase: gpmA (FEM41_13635); 2,3-bisphosphoglycerate-independent phosphoglycerate mutase: gpmM (FEM41_06145); 2,3-bisphosphoglycerate-dependent phosphoglycerate mutase: gpmB (FEM41_09125).
* alpha-D-Glucose 6-phosphate <=> beta-D-Fructose 6-phosphate (R02740, EC 5.3.1.9). Catalysed by glucose-6-phosphate isomerase: FEM41_07175.
* Toluate <=> cis-1,2-Dihydroxy-4-methylcyclohexa-3,5-diene-1-carboxylate. Toluate + Oxygen + NADPH + H+ <=> cis-1,2-Dihydroxy-4-methylcyclohexa-3,5-diene-1-carboxylate + NADP+ (R05291, EC 1.14.12.-). Catalysed by benzoate/toluate 1,2-dioxygenase subunit alpha: FEM41_18125; benzoate/toluate 1,2-dioxygenase subunit beta: benB; benzoate/toluate 1,2-dioxygenase reductase component: FEM41_18115.
* cis-1,2-Dihydroxy-4-methylcyclohexa-3,5-diene-1-carboxylate <=> 4-Methylcatechol. cis-1,2-Dihydroxy-4-methylcyclohexa-3,5-diene-1-carboxylate + NADP+ <=> 4-Methylcatechol + CO2 + NADPH + H+ (R05293, EC 1.3.1.67). Catalysed by dihydroxycyclohexadiene carboxylate dehydrogenase: FEM41_18110.
* 4-Hydroxybenzoate <=> Phenol. 4-Hydroxybenzoate <=> Phenol + CO2 (R01238, EC 4.1.1.61). Catalysed by vanillate/4-hydroxybenzoate decarboxylase subunit C: FEM41_10760; flavin prenyltransferase: FEM41_02370, FEM41_10755, FEM41_22505; vanillate/4-hydroxybenzoate decarboxylase subunit D: FEM41_10765.
* 3,4-Dihydroxybenzoate <=> 3-Carboxy-cis,cis-muconate. 3,4-Dihydroxybenzoate + Oxygen <=> 3-Carboxy-cis,cis-muconate (R01631, EC 1.13.11.3). Catalysed by protocatechuate 3,4-dioxygenase, alpha subunit: pcaG (FEM41_18315); protocatechuate 3,4-dioxygenase, beta subunit: pcaH (FEM41_18310).
* Formate <=> CO2. Formate + NAD+ <=> H+ + CO2 + NADH (R00519, EC 1.17.1.9). Catalysed by formate dehydrogenase major subunit: fdnG (FEM41_04680); formate dehydrogenase iron-sulfur subunit: fdxH (FEM41_04685); formate dehydrogenase subunit gamma: fdoI (FEM41_04690).
* 4-Hydroxybenzoate <=> 3,4-Dihydroxybenzoate. 4-Hydroxybenzoate + Oxygen + NADPH + H+ <=> 3,4-Dihydroxybenzoate + NADP+ + H2O (R01298, EC 1.14.13.2). Catalysed by p-hydroxybenzoate 3-monooxygenase: pobA (FEM41_00640).
* Benzoate <=> (1R,6S)-1,6-Dihydroxycyclohexa-2,4-diene-1-carboxylate. Benzoate + NADPH + H+ + Oxygen <=> (1R,6S)-1,6-Dihydroxycyclohexa-2,4-diene-1-carboxylate + NADP+ (R05622, EC 1.14.12.10). Catalysed by benzoate/toluate 1,2-dioxygenase subunit alpha: FEM41_18125; benzoate/toluate 1,2-dioxygenase subunit beta: benB; benzoate/toluate 1,2-dioxygenase reductase component: FEM41_18115.
* Formaldehyde <=> Formate. Formaldehyde + NAD+ + H2O <=> Formate + NADH + H+ (R00604, EC 1.2.1.46). Catalysed by glutathione-independent formaldehyde dehydrogenase: fdhA (FEM41_17365).
* S-(Hydroxymethyl)glutathione <=> S-Formylglutathione. S-(Hydroxymethyl)glutathione + NAD+ <=> S-Formylglutathione + NADH + H+ (R06983, EC 1.1.1.284). Catalysed by S-(hydroxymethyl)glutathione dehydrogenase / alcohol dehydrogenase: FEM41_18390.
* S-Formylglutathione <=> Formate. S-Formylglutathione + H2O <=> Formate + Glutathione (R00527, EC 3.1.2.12). Catalysed by S-formylglutathione hydrolase: fghA (FEM41_21905).
* 3-Hydroxybenzaldehyde <=> 3-Hydroxybenzoate. 3-Hydroxybenzaldehyde + NAD+ + H2O <=> 3-Hydroxybenzoate + NADH + H+ (R07667, EC 1.2.1.28). Catalysed by benzaldehyde dehydrogenase (NAD): FEM41_18075.
* 4-Hydroxybenzaldehyde <=> 4-Hydroxybenzoate. 4-Hydroxybenzaldehyde + NAD+ + H2O <=> 4-Hydroxybenzoate + NADH + H+ (R01293, EC 1.2.1.28). Catalysed by benzaldehyde dehydrogenase (NAD): FEM41_18075.
* Salicylate <=> Catechol. Salicylate + Oxygen + NADH + H+ <=> Catechol + CO2 + NAD+ + H2O (R00818, EC 1.14.13.1). Catalysed by salicylate hydroxylase: salA (FEM41_17505).
* D-Gluconic acid <=> 6-Phospho-D-gluconate. ATP + D-Gluconic acid <=> ADP + 6-Phospho-D-gluconate (R01737, EC 2.7.1.12). Catalysed by gluconokinase: gntK (FEM41_03810).
* D-Gluconic acid <=> 2-Keto-D-gluconic acid. D-Gluconic acid + NADP+ <=> 2-Keto-D-gluconic acid + NADPH + H+ (R01739, EC 1.1.1.215). Catalysed by glyoxylate/hydroxypyruvate/2-ketogluconate reductase: ghrB.
* D-Gluconic acid <=> 2-Keto-D-gluconic acid. D-Gluconic acid + FAD <=> 2-Keto-D-gluconic acid + FADH2 (R01741, EC 1.1.99.3). Catalysed by gluconate 2-dehydrogenase alpha chain: FEM41_00030, FEM41_05220, FEM41_16920, FEM41_21330; gluconate 2-dehydrogenase gamma chain: FEM41_00035, FEM41_05215, FEM41_16915, FEM41_21325; gluconate 2-dehydrogenase (acceptor) , cytochrome c subunit: FEM41_00025, FEM41_11950.
* 2-Dehydro-3-deoxy-D-gluconate <=> (4S)-4,6-Dihydroxy-2,5-dioxohexanoate. 2-Dehydro-3-deoxy-D-gluconate + NAD+ <=> (4S)-4,6-Dihydroxy-2,5-dioxohexanoate + NADH + H+ (R01542, EC 1.1.1.127). Catalysed by 2-dehydro-3-deoxy-D-gluconate 5-dehydrogenase: kduD (FEM41_00575), kduD (FEM41_16055).
* L-Aspartate 4-semialdehyde <=> (2S,4S)-4-Hydroxy-2,3,4,5-tetrahydrodipicolinate. L-Aspartate 4-semialdehyde + Pyruvate <=> (2S,4S)-4-Hydroxy-2,3,4,5-tetrahydrodipicolinate + H2O (R10147, EC 4.3.3.7). Catalysed by 4-hydroxy-tetrahydrodipicolinate synthase: FEM41_09765, FEM41_10480, FEM41_12260, dapA (FEM41_23195).
* 5-Hydroxyectoine <=> (2S,3S)-2-Acetamido-3-hydroxy-4-aminobutyrate. 5-Hydroxyectoine + H2O <=> (2S,3S)-2-Acetamido-3-hydroxy-4-aminobutyrate (R13638, EC 3.5.4.44). Catalysed by ectoine hydrolase: doeA.
* (2S,3S)-2-Acetamido-3-hydroxy-4-aminobutyrate <=> 4-Amino-L-allothreonine. (2S,3S)-2-Acetamido-3-hydroxy-4-aminobutyrate + H2O <=> 4-Amino-L-allothreonine + Acetate (R13639, EC 3.5.1.125). Catalysed by N2-acetyl-L-2,4-diaminobutanoate deacetylase: doeB.
* 2-Oxohept-3-enedioate <=> 2,4-Dihydroxyhept-2-enedioate. 2-Oxohept-3-enedioate + H2O <=> 2,4-Dihydroxyhept-2-enedioate (R04132, EC 4.2.1.-). Catalysed by 2-oxo-hept-3-ene-1,7-dioate hydratase: hpaH (FEM41_12655).
* 3-Hydroxypimeloyl-CoA <=> 3-Oxopimeloyl-CoA. 3-Hydroxypimeloyl-CoA + NAD+ <=> 3-Oxopimeloyl-CoA + NADH + H+ (R05305, EC 1.1.1.35). Catalysed by 3-hydroxyacyl-CoA dehydrogenase / enoyl-CoA hydratase / 3-hydroxybutyryl-CoA epimerase: fadJ; 3-hydroxyacyl-CoA dehydrogenase / enoyl-CoA hydratase / 3-hydroxybutyryl-CoA epimerase / enoyl-CoA isomerase: fadB.
* 3-Oxopimeloyl-CoA <=> Glutaryl-CoA. 3-Oxopimeloyl-CoA + CoA <=> Glutaryl-CoA + Acetyl-CoA (R05586, EC 2.3.1.16). Catalysed by acetyl-CoA acyltransferase: fadA, fadI.
* 5-Hydroxyisourate <=> 5-Hydroxy-2-oxo-4-ureido-2,5-dihydro-1H-imidazole-5-carboxylate. 5-Hydroxyisourate + H2O <=> 5-Hydroxy-2-oxo-4-ureido-2,5-dihydro-1H-imidazole-5-carboxylate (R06601, EC 3.5.2.17). Catalysed by 5-hydroxyisourate hydrolase: uraH (FEM41_11995).
* 5-Hydroxy-2-oxo-4-ureido-2,5-dihydro-1H-imidazole-5-carboxylate <=> (S)-Allantoin. 5-Hydroxy-2-oxo-4-ureido-2,5-dihydro-1H-imidazole-5-carboxylate <=> (S)-Allantoin + CO2 (R06604, EC 4.1.1.97). Catalysed by 2-oxo-4-hydroxy-4-carboxy-5-ureidoimidazoline decarboxylase: uraD (FEM41_11990).
* (S)-Allantoin <=> Allantoate. (S)-Allantoin + H2O <=> Allantoate (R02425, EC 3.5.2.5). Catalysed by allantoinase: puuE (FEM41_12020).
* Urea <=> HCO3- + Ammonia. Urea + 2 H2O <=> HCO3- + 2 Ammonia (R13420, EC 3.5.1.5). Catalysed by urease subunit alpha: FEM41_23035; urease subunit beta: FEM41_23030; urease subunit gamma: FEM41_23025.
* Ammonia <=> L-Glutamine. ATP + L-Glutamate + Ammonia <=> ADP + Orthophosphate + L-Glutamine (R00253, EC 6.3.1.2). Catalysed by glutamine synthetase: FEM41_05355.
* Allantoate <=> (S)-Ureidoglycine. Allantoate + H2O <=> (S)-Ureidoglycine + Ammonia + CO2 (R02423, EC 3.5.3.9). Catalysed by allantoate deiminase: hpxK (FEM41_12065).
* (S)-Allantoin <=> (R)(-)-Allantoin (R03925, EC 5.1.99.3). Catalysed by allantoin racemase: hpxA (FEM41_12015).
* Urate <=> 5-Hydroxyisourate. Urate + NADH + H+ + Oxygen <=> 5-Hydroxyisourate + NAD+ + H2O (R09514, EC 1.14.13.113). Catalysed by FAD-dependent urate hydroxylase: hpxO (FEM41_11980).
* Dimethyl sulfide <=> Dimethyl sulfoxide. Dimethyl sulfide + Menaquinone + H2O <=> Dimethyl sulfoxide + Menaquinol (R09501, EC 1.8.5.3). Catalysed by anaerobic dimethyl sulfoxide reductase subunit A: dmsA (FEM41_14320); anaerobic dimethyl sulfoxide reductase subunit B: dmsB (FEM41_14325); anaerobic dimethyl sulfoxide reductase subunit C: FEM41_14330.
* Acrylic acid <=> Acrylamide. Acrylic acid + Ammonia <=> Acrylamide + H2O (R05551, EC 3.5.1.4). Catalysed by amidase: FEM41_10665.
* 3'-Phosphoadenylyl sulfate <=> Adenylyl sulfate. 3'-Phosphoadenylyl sulfate + H2O <=> Adenylyl sulfate + Orthophosphate (R00508, EC 3.1.3.7). Catalysed by 3'(2'), 5'-bisphosphate nucleotidase: cysQ (FEM41_08025).
* O-Succinyl-L-homoserine + Hydrogen sulfide <=> L-Homocysteine + Succinate (R01288, EC 2.5.1.48). Catalysed by cystathionine gamma-synthase: metB (FEM41_06325).
* 3-Oxoadipate <=> 3-Oxoadipyl-CoA. Succinyl-CoA + 3-Oxoadipate <=> Succinate + 3-Oxoadipyl-CoA (R02990, EC 2.8.3.6). Catalysed by 3-oxoadipate CoA-transferase, alpha subunit: FEM41_16765; 3-oxoadipate CoA-transferase, beta subunit: FEM41_16770.
* Thiosulfate <=> Sulfite. Thiosulfate + Cyanide ion <=> Sulfite + Thiocyanate (R01931, EC 2.8.1.1). Catalysed by thiosulfate/3-mercaptopyruvate sulfurtransferase: sseA (FEM41_23460); thiosulfate sulfurtransferase: glpE (FEM41_03785).
* Parapyruvate <=> Pyruvate. Parapyruvate <=> 2 Pyruvate (R00008, EC 4.1.3.17). Catalysed by 4-hydroxy-4-methyl-2-oxoglutarate aldolase: ligK (FEM41_02405).
* Carbamoyl phosphate <=> Ammonia + CO2. ATP + Ammonia + HCO3- <=> ADP + Carbamoyl phosphate + H2O (R00150, EC 2.7.2.2). Catalysed by carbamate kinase: FEM41_07440.
* D-Glucose 1-phosphate <=> UDP-glucose. UTP + D-Glucose 1-phosphate <=> Diphosphate + UDP-glucose (R00289, EC 2.7.7.9). Catalysed by UTP--glucose-1-phosphate uridylyltransferase: galU (FEM41_19145), galF (FEM41_21505).
* UDP-glucose <=> UDP-glucuronate. UDP-glucose + H2O + 2 NAD+ <=> UDP-glucuronate + 2 NADH + 2 H+ (R00286, EC 1.1.1.22). Catalysed by UDPglucose 6-dehydrogenase: FEM41_19140.
* 4-Carboxy-4-hydroxy-2-oxoadipate <=> Pyruvate + Oxaloacetate. 4-Carboxy-4-hydroxy-2-oxoadipate <=> Oxaloacetate + Pyruvate (R00350, EC 4.1.3.17). Catalysed by 4-hydroxy-4-methyl-2-oxoglutarate aldolase: ligK.
* O-Phospho-L-serine <=> L-Serine. O-Phospho-L-serine + H2O <=> L-Serine + Orthophosphate (R00582, EC 3.1.3.3). Catalysed by phosphoserine phosphatase: FEM41_09070.
* (R)-Lactate <=> Pyruvate. (R)-Lactate + NAD+ <=> Pyruvate + NADH + H+ (R00704, EC 1.1.1.28). Catalysed by D-lactate dehydrogenase (quinone): FEM41_21835; D-lactate dehydrogenase: FEM41_18615.
* Ethanol <=> Acetaldehyde. Ethanol + NADP+ <=> Acetaldehyde + NADPH + H+ (R00746, EC 1.1.1.2). Catalysed by alcohol/geraniol dehydrogenase (NADP+): FEM41_08430; alcohol dehydrogenase (NADP+): FEM41_01535, FEM41_05025.
* Ethanol <=> Acetaldehyde. Ethanol + NAD+ <=> Acetaldehyde + NADH + H+ (R00754, EC 1.1.1.1). Catalysed by S-(hydroxymethyl)glutathione dehydrogenase / alcohol dehydrogenase: FEM41_18390; acetaldehyde dehydrogenase / alcohol dehydrogenase: adhE; alcohol dehydrogenase, propanol-preferring: adhP (FEM41_10740); alcohol dehydrogenase: yiaY (FEM41_04575), fucO (FEM41_04660).
* D-Fructose 1-phosphate <=> Glycerone phosphate. D-Fructose 1-phosphate <=> Glycerone phosphate + D-Glyceraldehyde (R02568, EC 4.1.2.13). Catalysed by fructose-bisphosphate aldolase, class II: fbaA, FEM41_12880; fructose-bisphosphate aldolase, class I: FEM41_00075, fbaB.
* D-Glucose 1-phosphate <=> alpha-D-Glucose. D-Glucose 1-phosphate + H2O <=> alpha-D-Glucose + Orthophosphate (R00947, EC 3.1.3.10). Catalysed by glucose-1-phosphatase: FEM41_15085; glucose-1-phosphatase: yihX (FEM41_05775).
* alpha-D-Glucose <=> beta-D-Glucose (R01602, EC 5.1.3.3). Catalysed by aldose 1-epimerase: galM (FEM41_13640).
* D-Glucono-1,5-lactone <=> D-Gluconic acid. D-Glucono-1,5-lactone + H2O <=> D-Gluconic acid (R01519, EC 3.1.1.17). Catalysed by gluconolactonase: FEM41_06015.
* beta-D-Glucose <=> beta-D-Glucose 6-phosphate. ATP + beta-D-Glucose <=> ADP + beta-D-Glucose 6-phosphate (R01600, EC 2.7.1.2). Catalysed by glucokinase: FEM41_22830; glucokinase: FEM41_00320.
